Pathway: Quorum sensing - Staphylococcus aureus USA300-ISMMS1 (MRSA)
KEGG pathway saui02024
Organism: Staphylococcus aureus USA300-ISMMS1 (MRSA) (Prokaryotes > Bacteria > Bacilli > Staphylococcus)
Genes are placed on KEGG's reference pathway by orthology. The organism may not use every step.
Class: Cellular Processes > Cellular community - prokaryotes

Quorum sensing (QS) is a regulatory system that allows bacteria to share information about cell density and adjust gene expression accordingly. All QS bacteria produce and release chemical signal molecules called autoinducers (AIs) that increase in concentration as a function of cell density. The most commonly studied AIs belong to one of the following three categories: acylated homoserine lactones, also referred to as AI-1, used by Gram-negative bacteria; peptide signals, used by Gram-positive bacteria; and AI-2, used by both Gram-negative and Gram-positive bacteria. QS can be divided into at least 4 steps: production of AIs by the bacterial cell; release of AIs, either actively or passively, into the surrounding environment; recognition of AIs by specific receptors; and leading to changes in gene regulation once they exceed a threshold concentration. The processes controlled by QS include virulence, competence, conjugation, antibiotic production, motility, sporulation, and biofilm formation.

[Interactions and regulation (reference wiring, genes placed by orthology)]
- AZ30_10750 [agrD] is linked to AZ30_10755 [agrC] via AIP-1/AIP-2/AIP-3.
- AZ30_10755 [agrC] activates AZ30_10760 [agrA] by phosphorylation.
- AZ30_10760 [agrA] induces expression of AZ30_10760 [agrA], AZ30_10755 [agrC], AZ30_10750 [agrD], AZ30_10745 [agrB], AZ30_10740 [hld] and AZ30_05620 [psmB]/AZ30_05625 [psmB].
- AZ30_11265 [luxS] is linked to R-THMF (relation type not given).
- AZ30_10745 [agrB] is linked to AZ30_10755 [agrC] via GBAP.
- AZ30_10760 [agrA] induces expression of AZ30_05005 [sspA] group (AZ30_05005 [sspA], AZ30_09165 [sspA], AZ30_09170 [sspA], AZ30_09175 [sspA], AZ30_09190 [sspA]).

[Genes]
- AZ30_11265: S-ribosylhomocysteinase [K07173; EC 4.4.1.21]
- AZ30_06280: RNA-binding protein [K03666]
- AZ30_06660: anthranilate synthase subunit I [K01657; EC 4.1.3.27]
- AZ30_06665: para-aminobenzoate synthase subunit II [K01658; EC 4.1.3.27]
- AZ30_11000: PhoB family transcriptional regulator [K07667]
- AZ30_01175: long-chain fatty acid--CoA ligase [K01897; EC 6.2.1.3]
- AZ30_08955: diaminohydroxyphosphoribosylaminopyrimidine deaminase [K11752; EC 3.5.4.26, 1.1.1.193]
- AZ30_03170: membrane protein [K09936]
- AZ30_03250: hypothetical protein [K09936]
- AZ30_10750: agrD protein [K07800]
- AZ30_10745: histidine kinase [K07813]
- AZ30_10755: histidine kinase [K07706; EC 2.7.13.3]
- AZ30_10760: histidine kinase [K07707]
- AZ30_10740: delta-hemolysin [K11039]
- AZ30_05620: phenol soluble modulin beta 1 [K20337]
- AZ30_05625: hypothetical protein [K20337]
- AZ30_08915: MarR family transcriptional regulator [K20338]
- AZ30_04705: peptide ABC transporter substrate-binding protein [K15580]
- AZ30_04685: peptide ABC transporter permease [K15581]
- AZ30_04690: peptide ABC transporter permease [K15582]
- AZ30_04695: peptide ABC transporter ATP-binding protein [K15583]
- AZ30_04700: peptide ABC transporter ATP-binding protein [K10823]
- AZ30_00375: nickel ABC transporter substrate-binding protein [K02035]
- AZ30_01045: peptide ABC transporter substrate-binding protein [K02035]
- AZ30_01190: nickel ABC transporter substrate-binding protein [K02035]
- AZ30_04710: ABC transporter substrate-binding protein [K02035]
- AZ30_00380: peptide ABC transporter permease [K02033]
- AZ30_01035: membrane protein [K02033]
- AZ30_04725: peptide ABC transporter permease [K02033]
- AZ30_06730: peptide ABC transporter permease [K02033]
- AZ30_00385: membrane protein [K02034]
- AZ30_01040: peptide ABC transporter permease [K02034]
- AZ30_04730: peptide ABC transporter permease [K02034]
- AZ30_06725: peptide ABC transporter permease [K02034]
- AZ30_00390: ABC transporter ATP-binding protein [K02031]
- AZ30_01030: ABC transporter ATP-binding protein [K02031]
- AZ30_04715: peptide ABC transporter ATP-binding protein [K02031]
- AZ30_06720: peptide ABC transporter ATP-binding protein [K02031]
- AZ30_00395: NAD+ synthetase [K02032]
- AZ30_04720: peptide ABC transporter ATP-binding protein [K02032]
- AZ30_06715: peptide ABC transporter ATP-binding protein [K02032]
- AZ30_11600: tagatose-bisphosphate aldolase [K01635; EC 4.1.2.40]
- AZ30_11050: membrane protein [K03217]
- AZ30_05005: glutamyl endopeptidase [K01318; EC 3.4.21.19]
- AZ30_09165: serine protease [K01318; EC 3.4.21.19]
- AZ30_09170: serine protease [K01318; EC 3.4.21.19]
- AZ30_09175: serine protease [K01318; EC 3.4.21.19]
- AZ30_09190: serine protease [K01318; EC 3.4.21.19]
- AZ30_04885: competence protein ComK [K02250]
- AZ30_08330: preprotein translocase subunit SecD [K12257]
- AZ30_02710: preprotein translocase subunit SecE [K03073]
- AZ30_04045: preprotein translocase subunit SecG [K03075]
- secY (AZ30_11785): preprotein translocase subunit SecY [K03076]
- secY (AZ30_13875): preprotein translocase subunit SecY [K03076]
- AZ30_08335: preprotein translocase subunit YajC [K03210]
- secA (AZ30_03910): preprotein translocase subunit SecA [K03070; EC 7.4.2.8]
- AZ30_13855: preprotein translocase subunit SecA [K03070; EC 7.4.2.8]
- AZ30_05935: cell division protein FtsY [K03110]
- AZ30_05945: signal recognition particle protein Srp54 [K03106; EC 3.6.5.4]
- AZ30_10655: phosphodiesterase [K01114; EC 3.1.4.3]
- AZ30_09235: lantibiotic epidermin [K20482]
- AZ30_09240: lantibiotic epidermin [K20482]
- AZ30_09230: thiopeptide-type bacteriocin biosynthesis domain protein [K20483; EC 3.13.2.4]
- AZ30_09225: lanthionine synthetase [K20484; EC 3.13.2.4]
- AZ30_09215: peptidase S8 [K20486; EC 3.4.21.-]
- AZ30_09210: bacitracin ABC transporter ATP-binding protein [K20490]
- AZ30_09205: lantibiotic ABC transporter permease [K20491]
- AZ30_09200: membrane protein [K20494]
